Pathway: Biosynthesis of secondary metabolites - Providencia zhejiangensis (part 2 of 2)
KEGG pathway pzn01110
Organism: Providencia zhejiangensis (Prokaryotes > Bacteria > Enterobacteria > Providencia)
The steps and any description are KEGG's general ones. This genome's genes are matched to them by orthology.
Only part of this genome's gene assignments is listed here.

Further reactions
* L-Arogenate <=> L-Phenylalanine. L-Arogenate <=> L-Phenylalanine + H2O + CO2 (R00691, EC 4.2.1.51). Catalysed by chorismate mutase / prephenate dehydratase: pheA.
* L-Glutamate + L-Cysteine => gamma-L-Glutamyl-L-cysteine. ATP + L-Glutamate + L-Cysteine <=> ADP + Orthophosphate + gamma-L-Glutamyl-L-cysteine (R00894, EC 6.3.2.2). Catalysed by glutamate---cysteine ligase: gshA (ACE2AM_04830).
* trans,trans-Farnesyl diphosphate <=> di-trans,poly-cis-Undecaprenyl diphosphate. trans,trans-Farnesyl diphosphate + 8 Isopentenyl diphosphate <=> di-trans,poly-cis-Undecaprenyl diphosphate + 8 Diphosphate (R06447, EC 2.5.1.31). Catalysed by undecaprenyl diphosphate synthase: uppS (ACE2AM_14960).
* trans,trans-Farnesyl diphosphate <=> all-trans-Octaprenyl diphosphate. trans,trans-Farnesyl diphosphate + 5 Isopentenyl diphosphate <=> all-trans-Octaprenyl diphosphate + 5 Diphosphate (R09248, EC 2.5.1.90). Catalysed by octaprenyl-diphosphate synthase: ispB (ACE2AM_17640).
* Acyl-carrier protein + Malonyl-CoA <=> Malonyl-[acyl-carrier protein]. Malonyl-CoA + Acyl-carrier protein <=> CoA + Malonyl-[acyl-carrier protein] (R01626, EC 2.3.1.39). Catalysed by [acyl-carrier-protein] S-malonyltransferase: fabD (ACE2AM_08665).
* Acetyl-CoA <=> Malonyl-CoA. ATP + Acetyl-CoA + HCO3- <=> ADP + Orthophosphate + Malonyl-CoA (R00742, EC 6.4.1.2). Catalysed by acetyl-CoA carboxylase, biotin carboxylase subunit: accC (ACE2AM_16420); acetyl-CoA carboxylase carboxyl transferase subunit beta: accD (ACE2AM_07975); acetyl-CoA carboxylase biotin carboxyl carrier protein: accB (ACE2AM_16415).
* Acetate <=> Acetyl-CoA. ATP + Acetate + CoA <=> AMP + Diphosphate + Acetyl-CoA (R00235, EC 6.2.1.1). Catalysed by acetyl-CoA synthetase: acs (ACE2AM_00295).
* Propanoyl-CoA + Acetyl-CoA <=> 2-Methylacetoacetyl-CoA. Propanoyl-CoA + Acetyl-CoA <=> CoA + 2-Methylacetoacetyl-CoA (R00927, EC 2.3.1.16). Catalysed by acetyl-CoA acyltransferase: fadA, fadI.
* Malonyl-CoA <=> Dodecanoyl-[acyl-carrier protein]. Malonyl-CoA + Acetyl-CoA <=> Dodecanoyl-[acyl-carrier protein] (R11671). Catalysed by enoyl-[acyl-carrier protein] reductase I: fabI (ACE2AM_11465); [acyl-carrier-protein] S-malonyltransferase: fabD.
* L-Aspartate <=> Oxaloacetate. L-Aspartate + 2-Oxoglutarate <=> Oxaloacetate + L-Glutamate (R00355, EC 2.6.1.1). Catalysed by aspartate aminotransferase: ACE2AM_13435.
* Oxaloacetate <=> Phosphoenolpyruvate. ATP + Oxaloacetate <=> ADP + Phosphoenolpyruvate + CO2 (R00341, EC 4.1.1.49). Catalysed by phosphoenolpyruvate carboxykinase (ATP): pckA (ACE2AM_00440).
* Phosphoenolpyruvate + Glycerone <=> Pyruvate + Glycerone phosphate (R01012, EC 2.7.1.121). Catalysed by phosphoenolpyruvate---glycerone phosphotransferase subunit DhaK: dhaK (ACE2AM_16640).
* Pyruvate <=> Phosphoenolpyruvate. ATP + Pyruvate + H2O <=> AMP + Phosphoenolpyruvate + Orthophosphate (R00199, EC 2.7.9.2). Catalysed by pyruvate, water dikinase: ppsA (ACE2AM_11655).
* Pyruvate <=> Phosphoenolpyruvate. ATP + Pyruvate <=> ADP + Phosphoenolpyruvate (R00200, EC 2.7.1.40). Catalysed by pyruvate kinase: pyk (ACE2AM_10805), pykF (ACE2AM_11590).
* Pyruvate <=> Acetyl-CoA. Pyruvate + CoA + NAD+ <=> Acetyl-CoA + CO2 + NADH + H+ (R00209, EC 1.2.1.104). Catalysed by pyruvate dehydrogenase E1 component: aceE (ACE2AM_06530); dihydrolipoyl dehydrogenase: lpdA; pyruvate dehydrogenase E2 component (dihydrolipoyllysine-residue acetyltransferase): aceF (ACE2AM_06535).
* L-Tyrosine <=> 3-(4-Hydroxyphenyl)pyruvate. L-Tyrosine + 2-Oxoglutarate <=> 3-(4-Hydroxyphenyl)pyruvate + L-Glutamate (R00734, EC 2.6.1.1, 2.6.1.9). Catalysed by aspartate aminotransferase: ACE2AM_13435; histidinol-phosphate aminotransferase: hisC.
* Dimethylallyl diphosphate <=> tRNA containing 6-isopentenyladenosine. Dimethylallyl diphosphate + tRNA adenine <=> Diphosphate + tRNA containing 6-isopentenyladenosine (R01122, EC 2.5.1.75). Catalysed by tRNA dimethylallyltransferase: miaA (ACE2AM_17840).
* Dimethylallyl diphosphate <=> 1-Hydroxy-2-methyl-2-butenyl 4-diphosphate. Dimethylallyl diphosphate + 2 Oxidized ferredoxin + H2O <=> 1-Hydroxy-2-methyl-2-butenyl 4-diphosphate + 2 Reduced ferredoxin + 2 H+ (R08210, EC 1.17.7.4). Catalysed by 4-hydroxy-3-methylbut-2-en-1-yl diphosphate reductase: ispH.
* (2S,3S)-2,3-Dihydro-2,3-dihydroxybenzoate <=> 2,3-Dihydroxybenzoate. (2S,3S)-2,3-Dihydro-2,3-dihydroxybenzoate + NAD+ <=> 2,3-Dihydroxybenzoate + NADH + H+ (R01505, EC 1.3.1.28). Catalysed by 2,3-dihydro-2,3-dihydroxybenzoate dehydrogenase: dhbA (ACE2AM_04235).
* 2,3-Dihydroxybenzoate <=> Enterochelin. 6 ATP + 3 2,3-Dihydroxybenzoate + 3 L-Serine <=> Enterochelin + 6 AMP + 6 Diphosphate (R07644, EC 6.3.2.14). Catalysed by enterobactin synthetase component D / holo-[acyl-carrier protein] synthase: ACE2AM_04155.
* Diacetyl <=> (S)-Acetoin. Diacetyl + NADH + H+ <=> (S)-Acetoin + NAD+ (R09078, EC 1.1.1.304). Catalysed by meso-butanediol dehydrogenase / (S,S)-butanediol dehydrogenase / diacetyl reductase: ACE2AM_06305.
* 2-Oxoglutarate <=> Succinyl-CoA. 2-Oxoglutarate + CoA + NAD+ <=> Succinyl-CoA + CO2 + NADH + H+ (R08549, EC 1.2.1.105). Catalysed by 2-oxoglutarate dehydrogenase E1 component: sucA (ACE2AM_14365); dihydrolipoyl dehydrogenase: lpdA; 2-oxoglutarate dehydrogenase E2 component (dihydrolipoamide succinyltransferase): odhB (ACE2AM_14360).
* L-Glutamate <=> 2-Oxoglutarate. 2 L-Glutamate + NADP+ <=> L-Glutamine + 2-Oxoglutarate + NADPH + H+ (R00114, EC 1.4.1.13). Catalysed by glutamate synthase (NADPH) large chain: gltB (ACE2AM_16195).
* L-Glutamate <=> L-Glutamyl 5-phosphate. ATP + L-Glutamate <=> ADP + L-Glutamyl 5-phosphate (R00239, EC 2.7.2.11). Catalysed by glutamate 5-kinase: proB (ACE2AM_04765).
* L-Glutamate <=> N-Acetyl-L-glutamate. Acetyl-CoA + L-Glutamate <=> CoA + N-Acetyl-L-glutamate (R00259, EC 2.3.1.1). Catalysed by amino-acid N-acetyltransferase: argA (ACE2AM_15500).
* N-Acetyl-L-glutamate <=> N-Acetyl-L-glutamate 5-phosphate. ATP + N-Acetyl-L-glutamate <=> ADP + N-Acetyl-L-glutamate 5-phosphate (R02649, EC 2.7.2.8). Catalysed by acetylglutamate kinase: argB (ACE2AM_18620).
* Uroporphyrinogen I <=> Coproporphyrinogen I. Uroporphyrinogen I <=> Coproporphyrinogen I + 4 CO2 (R04972, EC 4.1.1.37). Catalysed by uroporphyrinogen decarboxylase: hemE.
* Heme <=> Heme O. Heme + H2O + trans,trans-Farnesyl diphosphate <=> Heme O + Diphosphate (R07411, EC 2.5.1.141). Catalysed by heme o synthase: cyoE (ACE2AM_03620).
* 3-Phospho-D-glycerate <=> 3-Phospho-D-glyceroyl phosphate. ATP + 3-Phospho-D-glycerate <=> ADP + 3-Phospho-D-glyceroyl phosphate (R01512, EC 2.7.2.3). Catalysed by phosphoglycerate kinase: pgk (ACE2AM_03865).
* L-Serine <=> Pyruvate. L-Serine <=> Pyruvate + Ammonia (R00220, EC 4.3.1.19). Catalysed by threonine dehydratase: ilvA (ACE2AM_18195).
* L-Serine <=> O-Phospho-L-serine. O-Phospho-L-serine + H2O <=> L-Serine + Orthophosphate (R00582, EC 3.1.3.3). Catalysed by phosphoserine phosphatase: serB (ACE2AM_03150).
* O-Phospho-L-serine <=> 3-Phosphonooxypyruvate. O-Phospho-L-serine + 2-Oxoglutarate <=> 3-Phosphonooxypyruvate + L-Glutamate (R04173, EC 2.6.1.52). Catalysed by phosphoserine aminotransferase: serC (ACE2AM_13535).
* L-Cystathionine <=> L-Homocysteine. L-Cystathionine + H2O <=> L-Homocysteine + Ammonia + Pyruvate (R01286, EC 4.4.1.13). Catalysed by cysteine-S-conjugate beta-lyase: metC (ACE2AM_03360).
* L-Homocysteine <=> L-Methionine. 5-Methyltetrahydrofolate + L-Homocysteine <=> Tetrahydrofolate + L-Methionine (R00946, EC 2.1.1.13). Catalysed by 5-methyltetrahydrofolate--homocysteine methyltransferase: metH (ACE2AM_01960).
* 2-(2'-Methylthio)ethylmalic acid <=> 3-(2'-Methylthio)ethylmalic acid (R08620, EC 4.2.1.170). Catalysed by 3-isopropylmalate/(R)-2-methylmalate dehydratase large subunit: leuC.
* 2-Oxo-5-methylthiopentanoic acid <=> Homomethionine. 2-Oxo-5-methylthiopentanoic acid + L-Amino acid <=> Homomethionine + 2-Oxo acid (R08622, EC 2.6.1.-). Catalysed by branched-chain amino acid aminotransferase: ACE2AM_18205.
* L-Homocysteine <=> L-Methionine. 5-Methyltetrahydropteroyltri-L-glutamate + L-Homocysteine <=> Tetrahydropteroyltri-L-glutamate + L-Methionine (R04405, EC 2.1.1.14). Catalysed by 5-methyltetrahydropteroyltriglutamate--homocysteine methyltransferase: metE (ACE2AM_02650).
* 2-Phospho-D-glycerate <=> Phosphoenolpyruvate. 2-Phospho-D-glycerate <=> Phosphoenolpyruvate + H2O (R00658, EC 4.2.1.11). Catalysed by enolase 1/2/3: eno (ACE2AM_05620).
* 2-Phospho-D-glycerate <=> 3-Phospho-D-glycerate (R01518, EC 5.4.2.11). Catalysed by 2,3-bisphosphoglycerate-dependent phosphoglycerate mutase: gpmA (ACE2AM_14225); 2,3-bisphosphoglycerate-dependent phosphoglycerate mutase: gpmB (ACE2AM_03190).
* Ammonia <=> L-Glutamine. L-Glutamine + H2O <=> L-Glutamate + Ammonia (R00256, EC 3.5.1.2, 6.3.5.5). Catalysed by glutaminase: glsB (ACE2AM_04570); carbamoyl-phosphate synthase large subunit: carB; carbamoyl-phosphate synthase small subunit: carA.
* L-Proline <=> (S)-1-Pyrroline-5-carboxylate. L-Proline + NAD+ <=> (S)-1-Pyrroline-5-carboxylate + NADH + H+ (R01248, EC 1.5.1.2). Catalysed by pyrroline-5-carboxylate reductase: proC (ACE2AM_04600).
* L-Proline <=> (S)-1-Pyrroline-5-carboxylate. L-Proline + NADP+ <=> (S)-1-Pyrroline-5-carboxylate + NADPH + H+ (R01251, EC 1.5.1.2). Catalysed by pyrroline-5-carboxylate reductase: proC.
* L-Proline <=> (S)-1-Pyrroline-5-carboxylate. L-Proline + Quinone <=> (S)-1-Pyrroline-5-carboxylate + Hydroquinone (R01253, EC 1.5.5.2). Catalysed by RHH-type transcriptional regulator, proline utilization regulon repressor / proline dehydrogenase / delta 1-pyrroline-5-carboxylate dehydrogenase: putA (ACE2AM_12775).
* ATP + Glycerol <=> ADP + sn-Glycerol 3-phosphate (R00847, EC 2.7.1.30). Catalysed by glycerol kinase: glpK (ACE2AM_18740).
* CDP-diacylglycerol <=> Phosphatidylserine. CDP-diacylglycerol + L-Serine <=> CMP + Phosphatidylserine (R01800, EC 2.7.8.8). Catalysed by CDP-diacylglycerol---serine O-phosphatidyltransferase: pssA (ACE2AM_14780).
* Phosphatidylserine <=> Phosphatidylethanolamine. Phosphatidylserine <=> Phosphatidylethanolamine + CO2 (R02055, EC 4.1.1.65). Catalysed by phosphatidylserine decarboxylase: asd (ACE2AM_17895).
* Phosphatidylcholine <=> (9Z,12Z,15Z)-Octadecatrienoic acid. Phosphatidylcholine + H2O <=> 1-Acyl-sn-glycero-3-phosphocholine + (9Z,12Z,15Z)-Octadecatrienoic acid (R07859, EC 3.1.1.4). Catalysed by phospholipase A1/A2: pldA (ACE2AM_17930).
* Phosphatidylcholine <=> (9Z,12Z,15Z)-Octadecatrienoic acid. Phosphatidylcholine + H2O <=> 2-Acyl-sn-glycero-3-phosphocholine + (9Z,12Z,15Z)-Octadecatrienoic acid (R07860, EC 3.1.1.32). Catalysed by phospholipase A1/A2: pldA.
* ADP <=> ATP. ATP + NDP <=> ADP + Nucleoside triphosphate (R00331, EC 2.7.4.6). Catalysed by nucleoside-diphosphate kinase: ndk (ACE2AM_07355).
* L-Glutamate 5-semialdehyde <=> L-Glutamyl 5-phosphate. L-Glutamate 5-semialdehyde + Orthophosphate + NADP+ <=> L-Glutamyl 5-phosphate + NADPH + H+ (R03313, EC 1.2.1.41). Catalysed by glutamate-5-semialdehyde dehydrogenase: proA (ACE2AM_04770).
* N-Acetyl-L-glutamate 5-semialdehyde <=> N-Acetyl-L-glutamate 5-phosphate. N-Acetyl-L-glutamate 5-semialdehyde + Orthophosphate + NADP+ <=> N-Acetyl-L-glutamate 5-phosphate + NADPH + H+ (R03443, EC 1.2.1.38). Catalysed by N-acetyl-gamma-glutamyl-phosphate reductase: argC (ACE2AM_18625).
* sn-Glycerol 3-phosphate <=> Glycerone phosphate. sn-Glycerol 3-phosphate + NAD+ <=> Glycerone phosphate + NADH + H+ (R00842, EC 1.1.1.94). Catalysed by glycerol-3-phosphate dehydrogenase (NAD(P)+): gpsA (ACE2AM_18915).
* sn-Glycerol 3-phosphate <=> Glycerone phosphate. sn-Glycerol 3-phosphate + NADP+ <=> Glycerone phosphate + NADPH + H+ (R00844, EC 1.1.1.94). Catalysed by glycerol-3-phosphate dehydrogenase (NAD(P)+): gpsA.
* sn-Glycerol 3-phosphate <=> Glycerone phosphate. sn-Glycerol 3-phosphate + FAD <=> Glycerone phosphate + FADH2 (R00848, EC 1.1.5.3). Catalysed by glycerol-3-phosphate dehydrogenase: glpD (ACE2AM_00705), glpA (ACE2AM_16665); glycerol-3-phosphate dehydrogenase subunit B: glpB (ACE2AM_16660).
* sn-Glycerol 3-phosphate <=> 1-Acyl-sn-glycerol 3-phosphate. sn-Glycerol 3-phosphate + Acyl-CoA <=> 1-Acyl-sn-glycerol 3-phosphate + CoA (R00851, EC 2.3.1.15). Catalysed by glycerol-3-phosphate O-acyltransferase: plsB (ACE2AM_02010).
* sn-Glycerol 3-phosphate <=> 1-Acyl-sn-glycerol 3-phosphate. Acyl phosphate + sn-Glycerol 3-phosphate <=> 1-Acyl-sn-glycerol 3-phosphate + Orthophosphate (R12241, EC 2.3.1.275). Catalysed by acyl phosphate:glycerol-3-phosphate acyltransferase: plsY (ACE2AM_15745).
* D-Ribulose 5-phosphate <=> D-Xylulose 5-phosphate (R01529, EC 5.1.3.1). Catalysed by ribulose-phosphate 3-epimerase: rpe (ACE2AM_00370).
* 2-Polyprenyl-6-methoxyphenol <=> 2-Polyprenyl-6-methoxy-1,4-benzoquinone. 2-Polyprenyl-6-methoxyphenol + Oxygen <=> 2-Polyprenyl-6-methoxy-1,4-benzoquinone + H2O (R08773, EC 1.14.13.-). Catalysed by 2-octaprenyl-6-methoxyphenol hydroxylase: ubiH.
* 2-Polyprenyl-6-methoxy-1,4-benzoquinone <=> 2-Polyprenyl-3-methyl-6-methoxy-1,4-benzoquinone. 2-Polyprenyl-6-methoxy-1,4-benzoquinone + S-Adenosyl-L-methionine <=> 2-Polyprenyl-3-methyl-6-methoxy-1,4-benzoquinone + S-Adenosyl-L-homocysteine (R08774). Catalysed by demethylmenaquinone methyltransferase / 2-methoxy-6-polyprenyl-1,4-benzoquinol methylase: ubiE.
* 2-Polyprenyl-3-methyl-6-methoxy-1,4-benzoquinone <=> 2-Polyprenyl-3-methyl-5-hydroxy-6-methoxy-1,4-benzoquinone. 2-Polyprenyl-3-methyl-6-methoxy-1,4-benzoquinone + Reduced acceptor + Oxygen <=> 2-Polyprenyl-3-methyl-5-hydroxy-6-methoxy-1,4-benzoquinone + Acceptor + H2O (R08775, EC 1.14.13.-). Catalysed by 3-demethoxyubiquinol 3-hydroxylase: ubiF.
* D-Fructose 6-phosphate <=> D-Fructose 1,6-bisphosphate. ATP + D-Fructose 6-phosphate <=> ADP + D-Fructose 1,6-bisphosphate (R00756, EC 2.7.1.11). Catalysed by 6-phosphofructokinase 1: pfkA (ACE2AM_18795).
* D-Fructose 1,6-bisphosphate <=> Glycerone phosphate + D-Glyceraldehyde 3-phosphate (R01068, EC 4.1.2.13). Catalysed by fructose-bisphosphate aldolase, class II: fbaA (ACE2AM_03870); fructose-bisphosphate aldolase, class I: fbaB (ACE2AM_08995).
* D-Glyceraldehyde 3-phosphate <=> Glycerone phosphate (R01015, EC 5.3.1.1). Catalysed by triosephosphate isomerase (TIM): tpiA (ACE2AM_18770).
* D-Glyceraldehyde 3-phosphate <=> 3-Phospho-D-glyceroyl phosphate. D-Glyceraldehyde 3-phosphate + Orthophosphate + NAD+ <=> 3-Phospho-D-glyceroyl phosphate + NADH + H+ (R01061, EC 1.2.1.12). Catalysed by glyceraldehyde 3-phosphate dehydrogenase (phosphorylating): gapA (ACE2AM_09490).
* D-Glyceraldehyde 3-phosphate + D-Fructose 6-phosphate <=> D-Erythrose 4-phosphate + D-Xylulose 5-phosphate. D-Fructose 6-phosphate + D-Glyceraldehyde 3-phosphate <=> D-Erythrose 4-phosphate + D-Xylulose 5-phosphate (R01067, EC 2.2.1.1). Catalysed by transketolase: tkt (ACE2AM_03855).
* D-Glyceraldehyde 3-phosphate + Sedoheptulose 7-phosphate <=> D-Xylulose 5-phosphate + D-Ribose 5-phosphate. Sedoheptulose 7-phosphate + D-Glyceraldehyde 3-phosphate <=> D-Ribose 5-phosphate + D-Xylulose 5-phosphate (R01641, EC 2.2.1.1). Catalysed by transketolase: tkt.
* D-Ribose 5-phosphate <=> 5-Phospho-alpha-D-ribose 1-diphosphate. ATP + D-Ribose 5-phosphate <=> AMP + 5-Phospho-alpha-D-ribose 1-diphosphate (R01049, EC 2.7.6.1). Catalysed by ribose-phosphate pyrophosphokinase: prs (ACE2AM_11075).
* D-Ribose 5-phosphate <=> D-Ribulose 5-phosphate (R01056, EC 5.3.1.6). Catalysed by ribose 5-phosphate isomerase A: rpiA (ACE2AM_06620).
* D-Glyceraldehyde 3-phosphate + Sedoheptulose 7-phosphate <=> D-Erythrose 4-phosphate + D-Fructose 6-phosphate. Sedoheptulose 7-phosphate + D-Glyceraldehyde 3-phosphate <=> D-Erythrose 4-phosphate + D-Fructose 6-phosphate (R08575, EC 2.2.1.2). Catalysed by transaldolase: tal (ACE2AM_03250).
* D-Fructose 6-phosphate <=> D-Fructose 1,6-bisphosphate. D-Fructose 1,6-bisphosphate + H2O <=> D-Fructose 6-phosphate + Orthophosphate (R00762, EC 3.1.3.11). Catalysed by fructose-1,6-bisphosphatase II: glpX (ACE2AM_12330); fructose-1,6-bisphosphatase I: fbp (ACE2AM_17675).
* 2-Oxoadipate <=> Glutaryl-CoA. 2-Oxoadipate + CoA + NAD+ <=> Glutaryl-CoA + CO2 + NADH + H+ (R01933, EC 1.2.1.-). Catalysed by dihydrolipoyl dehydrogenase: lpdA; 2-oxoglutarate dehydrogenase E2 component (dihydrolipoamide succinyltransferase): odhB.
* Indole <=> L-Tryptophan. L-Serine + Indole <=> L-Tryptophan + H2O (R00674, EC 4.2.1.20). Catalysed by tryptophan synthase alpha chain: trpA.
* L-Arginine <=> Agmatine. L-Arginine <=> Agmatine + CO2 (R00566, EC 4.1.1.19). Catalysed by arginine decarboxylase: adiA (ACE2AM_01645); arginine decarboxylase: speA (ACE2AM_06295).
* Agmatine <=> Putrescine. Agmatine + H2O <=> Putrescine + Urea (R01157, EC 3.5.3.11). Catalysed by agmatinase: speB (ACE2AM_06300).
* Prephenate <=> 3-(4-Hydroxyphenyl)pyruvate. Prephenate + NAD+ <=> 3-(4-Hydroxyphenyl)pyruvate + CO2 + NADH + H+ (R01728, EC 1.3.1.12). Catalysed by chorismate mutase / prephenate dehydrogenase: tyrA.
* Isocitrate <=> Oxalosuccinate. Isocitrate + NADP+ <=> Oxalosuccinate + NADPH + H+ (R01899, EC 1.1.1.42). Catalysed by isocitrate dehydrogenase: icd (ACE2AM_08835).
* Oxalosuccinate <=> 2-Oxoglutarate. Oxalosuccinate <=> 2-Oxoglutarate + CO2 (R00268, EC 1.1.1.42). Catalysed by isocitrate dehydrogenase: icd.
* (S)-Malate <=> Oxaloacetate. (S)-Malate + Quinone <=> Oxaloacetate + Hydroquinone (R00361, EC 1.1.5.4). Catalysed by malate dehydrogenase (quinone): mqo (ACE2AM_17745).
* (S)-Malate <=> Fumarate. (S)-Malate <=> Fumarate + H2O (R01082, EC 4.2.1.2). Catalysed by fumarate hydratase, class II: fumC (ACE2AM_09880).
* D-Glucose 1-phosphate <=> alpha-D-Glucose 6-phosphate (R00959, EC 5.4.2.2). Catalysed by phosphoglucomutase: pgm (ACE2AM_13540).
* alpha-D-Glucose 6-phosphate <=> beta-D-Glucose 6-phosphate (R02739, EC 5.1.3.15, 5.3.1.9). Catalysed by glucose-6-phosphate 1-epimerase: ACE2AM_09485; glucose-6-phosphate isomerase: pgi (ACE2AM_01980).
* beta-D-Glucose 6-phosphate <=> D-Glucono-1,5-lactone 6-phosphate. beta-D-Glucose 6-phosphate + NADP+ <=> D-Glucono-1,5-lactone 6-phosphate + NADPH + H+ (R02736, EC 1.1.1.363, 1.1.1.49). Catalysed by glucose-6-phosphate 1-dehydrogenase: zwf (ACE2AM_00875), zwf (ACE2AM_10795).
* D-Glucono-1,5-lactone 6-phosphate <=> 6-Phospho-D-gluconate. D-Glucono-1,5-lactone 6-phosphate + H2O <=> 6-Phospho-D-gluconate (R02035, EC 3.1.1.31). Catalysed by 6-phosphogluconolactonase: ACE2AM_05185.
* 6-Phospho-D-gluconate <=> D-Ribulose 5-phosphate. 6-Phospho-D-gluconate + NADP+ <=> D-Ribulose 5-phosphate + CO2 + NADPH + H+ (R01528, EC 1.1.1.44). Catalysed by 6-phosphogluconate dehydrogenase: gnd (ACE2AM_00880), gndA (ACE2AM_13895).
* 6-Phospho-D-gluconate <=> D-Ribulose 5-phosphate. 6-Phospho-D-gluconate + NAD+ <=> D-Ribulose 5-phosphate + CO2 + NADH + H+ (R10221, EC 1.1.1.343). Catalysed by 6-phosphogluconate dehydrogenase: gnd, gndA.
* beta-D-Glucose 6-phosphate <=> D-Glucono-1,5-lactone 6-phosphate. beta-D-Glucose 6-phosphate + NAD+ <=> D-Glucono-1,5-lactone 6-phosphate + NADH + H+ (R10907, EC 1.1.1.363). Catalysed by glucose-6-phosphate 1-dehydrogenase: zwf.
* alpha-D-Glucose 6-phosphate <=> beta-D-Fructose 6-phosphate (R02740, EC 5.3.1.9). Catalysed by glucose-6-phosphate isomerase: pgi.
* alpha-D-Glucose 6-phosphate <=> D-Fructose 6-phosphate (R13199, EC 5.3.1.9). Catalysed by glucose-6-phosphate isomerase: pgi.
* D-Glucose 1-phosphate <=> D-Glucose 6-phosphate (R08639, EC 5.4.2.2). Catalysed by phosphoglucomutase: pgm.
* D-Gluconic acid <=> 6-Phospho-D-gluconate. ATP + D-Gluconic acid <=> ADP + 6-Phospho-D-gluconate (R01737, EC 2.7.1.12). Catalysed by gluconokinase: gntK (ACE2AM_02160).
* D-Glucose 6-phosphate <=> D-Fructose 6-phosphate (R00771, EC 5.3.1.9). Catalysed by glucose-6-phosphate isomerase: pgi.
* myo-Inositol <=> 2,4,6/3,5-Pentahydroxycyclohexanone. myo-Inositol + NAD+ <=> 2,4,6/3,5-Pentahydroxycyclohexanone + NADH + H+ (R01183, EC 1.1.1.18). Catalysed by myo-inositol 2-dehydrogenase / D-chiro-inositol 1-dehydrogenase: iolG (ACE2AM_06115).
* Starch <=> D-Glucose 1-phosphate. Starch + Orthophosphate <=> Amylose + D-Glucose 1-phosphate (R02111, EC 2.4.1.1). Catalysed by glycogen phosphorylase: glgP (ACE2AM_06080).
* L-Homoserine <=> O-Succinyl-L-homoserine. Succinyl-CoA + L-Homoserine <=> CoA + O-Succinyl-L-homoserine (R01777, EC 2.3.1.46). Catalysed by homoserine O-succinyltransferase/O-acetyltransferase: metA (ACE2AM_01910).
* O-Succinyl-L-homoserine <=> Succinate + L-Cystathionine. O-Succinyl-L-homoserine + L-Cysteine <=> L-Cystathionine + Succinate (R03260, EC 2.5.1.48). Catalysed by cystathionine gamma-synthase: metB (ACE2AM_18660).
* Succinate <=> Succinyl-CoA. ATP + Succinate + CoA <=> ADP + Orthophosphate + Succinyl-CoA (R00405, EC 6.2.1.5). Catalysed by succinyl-CoA synthetase alpha subunit: sucD (ACE2AM_14350); succinyl-CoA synthetase beta subunit: sucC (ACE2AM_14355).
* Succinate <=> Fumarate. Quinone + Succinate <=> Hydroquinone + Fumarate (R02164, EC 1.3.5.1). Catalysed by succinate dehydrogenase flavoprotein subunit: sdhA (ACE2AM_14375); succinate dehydrogenase cytochrome b subunit: sdhC (ACE2AM_14385); succinate dehydrogenase membrane anchor subunit: sdhD (ACE2AM_14380); succinate dehydrogenase flavoprotein subunit: frdA (ACE2AM_16685); succinate dehydrogenase iron-sulfur subunit: ACE2AM_16690; succinate dehydrogenase subunit C: frdC (ACE2AM_16695); succinate dehydrogenase subunit D: frdD (ACE2AM_16700).
* L-Threonine <=> 2-Oxobutanoate. L-Threonine <=> 2-Oxobutanoate + Ammonia (R00996, EC 4.3.1.19). Catalysed by threonine dehydratase: ilvA.
* Fe-coproporphyrin III <=> Coproporphyrin III. Fe-coproporphyrin III + 2 H+ <=> Coproporphyrin III + Fe2+ (R11329, EC 4.99.1.9). Catalysed by protoporphyrin/coproporphyrin ferrochelatase: hemH.
* Aminofructose 6-phosphate <=> Iminoerythrose 4-phosphate. Aminofructose 6-phosphate + D-Ribose 5-phosphate <=> Iminoerythrose 4-phosphate + Sedoheptulose 7-phosphate (R06590, EC 2.2.1.1). Catalysed by transketolase: tkt.
* AMP <=> ADP. ATP + AMP <=> 2 ADP (R00127, EC 2.7.4.3). Catalysed by adenylate kinase: adk (ACE2AM_05700).
* IMP <=> 1-(5'-Phosphoribosyl)-5-formamido-4-imidazolecarboxamide. IMP + H2O <=> 1-(5'-Phosphoribosyl)-5-formamido-4-imidazolecarboxamide (R01127, EC 3.5.4.10). Catalysed by phosphoribosylaminoimidazolecarboxamide formyltransferase / IMP cyclohydrolase: purH (ACE2AM_01880).
* IMP <=> Xanthosine 5'-phosphate. IMP + NAD+ + H2O <=> Xanthosine 5'-phosphate + NADH + H+ (R01130, EC 1.1.1.205). Catalysed by IMP dehydrogenase: guaB (ACE2AM_09260).
* Xanthosine 5'-phosphate <=> Xanthine. Xanthosine 5'-phosphate + Diphosphate <=> Xanthine + 5-Phospho-alpha-D-ribose 1-diphosphate (R02142, EC 2.4.2.22, 2.4.2.8). Catalysed by hypoxanthine phosphoribosyltransferase: hpt (ACE2AM_05445); xanthine phosphoribosyltransferase: gpt (ACE2AM_04750).
* Xanthosine 5'-phosphate <=> Xanthosine. Xanthosine 5'-phosphate + H2O <=> Xanthosine + Orthophosphate (R02719, EC 3.1.3.5). Catalysed by 5'/3'-nucleotidase: surE (ACE2AM_05070); 5'-nucleotidase / UDP-sugar diphosphatase: ushA (ACE2AM_05730).
* Xanthosine <=> Xanthine. Xanthosine + Orthophosphate <=> Xanthine + alpha-D-Ribose 1-phosphate (R02297, EC 2.4.2.1). Catalysed by purine-nucleoside phosphorylase: deoD (ACE2AM_03105).
* L-Asparagine <=> L-Aspartate. ATP + L-Aspartate + Ammonia <=> AMP + Diphosphate + L-Asparagine (R00483, EC 6.3.1.1). Catalysed by aspartate--ammonia ligase: asnA (ACE2AM_00195).
* L-Asparagine <=> L-Aspartate. L-Asparagine + H2O <=> L-Aspartate + Ammonia (R00485, EC 3.5.1.1). Catalysed by L-asparaginase: ansA (ACE2AM_09510), ansB (ACE2AM_13600).
* Sulfate <=> Adenylyl sulfate. ATP + Sulfate <=> Diphosphate + Adenylyl sulfate (R00529, EC 2.7.7.4). Catalysed by sulfate adenylyltransferase subunit 1: cysN (ACE2AM_05040); sulfate adenylyltransferase subunit 2: cysD (ACE2AM_05035).
* N-Acetylornithine <=> L-Ornithine. N-Acetylornithine + H2O <=> Acetate + L-Ornithine (R00669, EC 3.5.1.16). Catalysed by acetylornithine deacetylase: argE (ACE2AM_18630).
* Ethanol <=> Acetaldehyde. Ethanol + NAD+ <=> Acetaldehyde + NADH + H+ (R00754, EC 1.1.1.1). Catalysed by S-(hydroxymethyl)glutathione dehydrogenase / alcohol dehydrogenase: ACE2AM_10355; acetaldehyde dehydrogenase / alcohol dehydrogenase: adhE (ACE2AM_09580).
* 5-Phosphoribosylamine <=> 5-Phospho-alpha-D-ribose 1-diphosphate. 5-Phosphoribosylamine + Diphosphate + L-Glutamate <=> L-Glutamine + 5-Phospho-alpha-D-ribose 1-diphosphate + H2O (R01072, EC 2.4.2.14). Catalysed by amidophosphoribosyltransferase: purF (ACE2AM_07995).
* L-Leucine <=> 4-Methyl-2-oxopentanoate. L-Leucine + 2-Oxoglutarate <=> 4-Methyl-2-oxopentanoate + L-Glutamate (R01090, EC 2.6.1.42). Catalysed by branched-chain amino acid aminotransferase: ACE2AM_18205.
* alpha-D-Glucose <=> beta-D-Glucose (R01602, EC 5.1.3.3). Catalysed by aldose 1-epimerase: galM (ACE2AM_06785).
* beta-D-Glucose <=> beta-D-Glucose 6-phosphate. Polyphosphate + beta-D-Glucose <=> Polyphosphate + beta-D-Glucose 6-phosphate (R02187, EC 2.7.1.63). Catalysed by polyphosphate glucokinase: ACE2AM_00885.
* Apo-[acyl-carrier protein] <=> Acyl-carrier protein. CoA + Apo-[acyl-carrier protein] <=> Adenosine 3',5'-bisphosphate + Acyl-carrier protein (R01625, EC 2.7.8.7). Catalysed by holo-[acyl-carrier protein] synthase: acpS (ACE2AM_07040); enterobactin synthetase component D / holo-[acyl-carrier protein] synthase: ACE2AM_04155.
* (S)-3-Hydroxybutanoyl-CoA <=> Acetoacetyl-CoA. (S)-3-Hydroxybutanoyl-CoA + NAD+ <=> Acetoacetyl-CoA + NADH + H+ (R01975, EC 1.1.1.35). Catalysed by 3-hydroxyacyl-CoA dehydrogenase / enoyl-CoA hydratase / 3-hydroxybutyryl-CoA epimerase: fadJ (ACE2AM_07825); 3-hydroxyacyl-CoA dehydrogenase / enoyl-CoA hydratase / 3-hydroxybutyryl-CoA epimerase / enoyl-CoA isomerase: fadB (ACE2AM_02775).
* alpha-D-Glucose <=> alpha-D-Glucose 6-phosphate. Polyphosphate + alpha-D-Glucose <=> Polyphosphate + alpha-D-Glucose 6-phosphate (R02189, EC 2.7.1.63). Catalysed by polyphosphate glucokinase: ACE2AM_00885.
* Bilirubin beta-diglucuronide <=> D-Urobilinogen. Bilirubin beta-diglucuronide + 2 H2O + 3 Reduced acceptor <=> D-Urobilinogen + 2 D-Glucuronate + 3 Acceptor (R04979, EC 3.2.1.31). Catalysed by beta-glucuronidase: uidA (ACE2AM_05910).
* (R,R)-Butane-2,3-diol <=> (R)-Acetoin. (R,R)-Butane-2,3-diol + NAD+ <=> (R)-Acetoin + NADH + H+ (R02946, EC 1.1.1.4). Catalysed by meso-butanediol dehydrogenase / (S,S)-butanediol dehydrogenase / diacetyl reductase: ACE2AM_06305.
* (S)-3-Hydroxybutanoyl-CoA <=> Crotonoyl-CoA. (S)-3-Hydroxybutanoyl-CoA <=> Crotonoyl-CoA + H2O (R03026, EC 4.2.1.17). Catalysed by enoyl-CoA hydratase: paaF (ACE2AM_00790); 3-hydroxyacyl-CoA dehydrogenase / enoyl-CoA hydratase / 3-hydroxybutyryl-CoA epimerase: fadJ; 3-hydroxyacyl-CoA dehydrogenase / enoyl-CoA hydratase / 3-hydroxybutyryl-CoA epimerase / enoyl-CoA isomerase: fadB.
* (S,S)-Butane-2,3-diol <=> (S)-Acetoin. (S,S)-Butane-2,3-diol + NAD+ <=> (S)-Acetoin + NADH + H+ (R03707, EC 1.1.1.76). Catalysed by meso-butanediol dehydrogenase / (S,S)-butanediol dehydrogenase / diacetyl reductase: ACE2AM_06305.
* 5-Phosphoribosylamine <=> 5'-Phosphoribosylglycinamide. ATP + 5-Phosphoribosylamine + Glycine <=> ADP + Orthophosphate + 5'-Phosphoribosylglycinamide (R04144, EC 6.3.4.13). Catalysed by phosphoribosylamine---glycine ligase: purD (ACE2AM_01875).
* 5'-Phosphoribosylglycinamide <=> 5'-Phosphoribosyl-N-formylglycinamide. 10-Formyltetrahydrofolate + 5'-Phosphoribosylglycinamide <=> Tetrahydrofolate + 5'-Phosphoribosyl-N-formylglycinamide (R04325, EC 2.1.2.2). Catalysed by phosphoribosylglycinamide formyltransferase 1: purN (ACE2AM_09060).
* 5'-Phosphoribosyl-N-formylglycinamide <=> 2-(Formamido)-N1-(5'-phosphoribosyl)acetamidine. ATP + 5'-Phosphoribosyl-N-formylglycinamide + L-Glutamine + H2O <=> ADP + Orthophosphate + 2-(Formamido)-N1-(5'-phosphoribosyl)acetamidine + L-Glutamate (R04463, EC 6.3.5.3). Catalysed by phosphoribosylformylglycinamidine synthase: purL (ACE2AM_07225).
* 2-(Formamido)-N1-(5'-phosphoribosyl)acetamidine <=> Aminoimidazole ribotide. ATP + 2-(Formamido)-N1-(5'-phosphoribosyl)acetamidine <=> ADP + Orthophosphate + Aminoimidazole ribotide (R04208, EC 6.3.3.1). Catalysed by phosphoribosylformylglycinamidine cyclo-ligase: purM (ACE2AM_09065).
* Aminoimidazole ribotide <=> 5-Carboxyamino-1-(5-phospho-D-ribosyl)imidazole. ATP + Aminoimidazole ribotide + HCO3- <=> ADP + Orthophosphate + 5-Carboxyamino-1-(5-phospho-D-ribosyl)imidazole (R07404, EC 6.3.4.18). Catalysed by 5-(carboxyamino)imidazole ribonucleotide synthase: purK (ACE2AM_05810).
* 5-Carboxyamino-1-(5-phospho-D-ribosyl)imidazole <=> 1-(5-Phospho-D-ribosyl)-5-amino-4-imidazolecarboxylate (R07405, EC 5.4.99.18). Catalysed by 5-(carboxyamino)imidazole ribonucleotide mutase: purE (ACE2AM_05815).
* 1-(5-Phospho-D-ribosyl)-5-amino-4-imidazolecarboxylate <=> 1-(5'-Phosphoribosyl)-5-amino-4-(N-succinocarboxamide)-imidazole. ATP + 1-(5-Phospho-D-ribosyl)-5-amino-4-imidazolecarboxylate + L-Aspartate <=> ADP + Orthophosphate + 1-(5'-Phosphoribosyl)-5-amino-4-(N-succinocarboxamide)-imidazole (R04591, EC 6.3.2.6). Catalysed by phosphoribosylaminoimidazole-succinocarboxamide synthase: purC (ACE2AM_09130).
* 1-(5'-Phosphoribosyl)-5-amino-4-(N-succinocarboxamide)-imidazole <=> 1-(5'-Phosphoribosyl)-5-amino-4-imidazolecarboxamide. 1-(5'-Phosphoribosyl)-5-amino-4-(N-succinocarboxamide)-imidazole <=> Fumarate + 1-(5'-Phosphoribosyl)-5-amino-4-imidazolecarboxamide (R04559, EC 4.3.2.2). Catalysed by adenylosuccinate lyase: ACE2AM_00600, purB (ACE2AM_08810).
* 1-(5'-Phosphoribosyl)-5-amino-4-imidazolecarboxamide <=> 1-(5'-Phosphoribosyl)-5-formamido-4-imidazolecarboxamide. 10-Formyltetrahydrofolate + 1-(5'-Phosphoribosyl)-5-amino-4-imidazolecarboxamide <=> Tetrahydrofolate + 1-(5'-Phosphoribosyl)-5-formamido-4-imidazolecarboxamide (R04560, EC 2.1.2.3). Catalysed by phosphoribosylaminoimidazolecarboxamide formyltransferase / IMP cyclohydrolase: purH.
* (2S,3S)-3-Hydroxy-2-methylbutanoyl-CoA <=> 2-Methylacetoacetyl-CoA. (2S,3S)-3-Hydroxy-2-methylbutanoyl-CoA + NAD+ <=> 2-Methylacetoacetyl-CoA + NADH + H+ (R04203, EC 1.1.1.35). Catalysed by 3-hydroxyacyl-CoA dehydrogenase / enoyl-CoA hydratase / 3-hydroxybutyryl-CoA epimerase: fadJ; 3-hydroxyacyl-CoA dehydrogenase / enoyl-CoA hydratase / 3-hydroxybutyryl-CoA epimerase / enoyl-CoA isomerase: fadB.
* (2S,3S)-3-Hydroxy-2-methylbutanoyl-CoA <=> 2-Methylbut-2-enoyl-CoA. (2S,3S)-3-Hydroxy-2-methylbutanoyl-CoA <=> 2-Methylbut-2-enoyl-CoA + H2O (R04204, EC 4.2.1.17). Catalysed by enoyl-CoA hydratase: paaF; 3-hydroxyacyl-CoA dehydrogenase / enoyl-CoA hydratase / 3-hydroxybutyryl-CoA epimerase: fadJ; 3-hydroxyacyl-CoA dehydrogenase / enoyl-CoA hydratase / 3-hydroxybutyryl-CoA epimerase / enoyl-CoA isomerase: fadB.
* 2-Octaprenyl-6-methoxy-1,4-benzoquinone <=> 2-Octaprenyl-3-methyl-6-methoxy-1,4-benzoquinone. 2-Octaprenyl-6-methoxy-1,4-benzoquinone + S-Adenosyl-L-methionine <=> 2-Octaprenyl-3-methyl-6-methoxy-1,4-benzoquinone + S-Adenosyl-L-homocysteine (R04990). Catalysed by demethylmenaquinone methyltransferase / 2-methoxy-6-polyprenyl-1,4-benzoquinol methylase: ubiE.
* 2-Octaprenyl-3-methyl-5-hydroxy-6-methoxy-1,4-benzoquinone <=> Ubiquinone-8. 2-Octaprenyl-3-methyl-5-hydroxy-6-methoxy-1,4-benzoquinone + S-Adenosyl-L-methionine <=> Ubiquinone-8 + S-Adenosyl-L-homocysteine (R05614, EC 2.1.1.64). Catalysed by 2-polyprenyl-6-hydroxyphenyl methylase / 3-demethylubiquinone-9 3-methyltransferase: ubiG.
* meso-2,3-Butanediol <=> (R)-Acetoin. meso-2,3-Butanediol + NAD+ <=> (R)-Acetoin + NADH + H+ (R10505, EC 1.1.1.-). Catalysed by meso-butanediol dehydrogenase / (S,S)-butanediol dehydrogenase / diacetyl reductase: ACE2AM_06305.
* Links Sinigrin and Sinigrin-6-phosphate. Sinigrin + Protein N(pi)-phospho-L-histidine <=> Sinigrin-6-phosphate + Protein histidine (R13791, EC 2.7.1.-). Catalysed by beta-glucoside PTS system EIICBA component: ACE2AM_16880.
* UDP-glucose <=> D-Glucose 1-phosphate. UTP + D-Glucose 1-phosphate <=> Diphosphate + UDP-glucose (R00289, EC 2.7.7.9). Catalysed by UTP--glucose-1-phosphate uridylyltransferase: galU (ACE2AM_03960), galU (ACE2AM_09565).
* Enzyme N6-(dihydrolipoyl)lysine + NAD+ <=> Enzyme N6-(lipoyl)lysine + NADH + H+ (R07618, EC 1.8.1.4). Catalysed by dihydrolipoyl dehydrogenase: lpdA.

Other genes on the map
* glpE (ACE2AM_00690): thiosulfate sulfurtransferase [K02439; EC 2.8.1.1]
* plsX (ACE2AM_08655): phosphate acyltransferase [K03621; EC 2.3.1.274]

Modules complete in this genome
* Valine/isoleucine biosynthesis, pyruvate => valine / 2-oxobutanoate => isoleucine (M00019)
* Cysteine biosynthesis, serine => cysteine (M00021)
* Shikimate pathway, phosphoenolpyruvate + erythrose-4P => chorismate (M00022)
* Phenylalanine biosynthesis, chorismate => phenylpyruvate => phenylalanine (M00024)
* Riboflavin biosynthesis, plants and bacteria, GTP => riboflavin/FMN/FAD (M00125)
* C10-C20 isoprenoid biosynthesis, bacteria (M00364)
* Histidine biosynthesis, PRPP => histidine (M00026)
* Glyoxylate cycle (M00012)
* Menaquinone biosynthesis, chorismate (+ polyprenyl-PP) => menaquinol (M00116)
* Ubiquinone biosynthesis, prokaryotes, chorismate (+ polyprenyl-PP) => ubiquinol (M00117)
* Pantothenate biosynthesis, valine/L-aspartate => pantothenate (M00119)
* Threonine biosynthesis, aspartate => homoserine => threonine (M00018)
* Heme biosynthesis, plants and bacteria, glutamate => heme (M00121)
* C5 isoprenoid biosynthesis, non-mevalonate pathway (M00096)
* Leucine biosynthesis, 2-oxoisovalerate => 2-oxoisocaproate (M00432)
